Oxidative phosphorylation in Homo sapiens
Subsystem of blankName (saracardoso/Metabolic_Models), a genome-scale metabolic model of Homo sapiens. It holds 10 reactions and 100 genes.

reaction | equation | compartment | EC | gene rule | PMID
MAR03975 | H2O + PPi -> H+ + 2 Pi | endoplasmic reticulum | 3.6.1.1 | LHPP or PPA2 or PRUNE1 or PPA1 | 10542310, 16300924 Closed in the default model.
MAR03977 | H2O + PPi -> H+ + 2 Pi | cytosol | 3.6.1.1 | LHPP or PPA2 or PRUNE1 or PPA1 | 10542310, 16300924 Closed in the default model.
MAR03979 | H2O + PPi -> H+ + 2 Pi | peroxisome | 3.6.1.1 | LHPP or PPA2 or PRUNE1 or PPA1 | 10542310, 16300924 Closed in the default model.
MAR06911 | FADH2 + ubiquinone <-> FAD + ubiquinol | mitochondria | 1.5.5.1 | ETFB or ETFA or SDHC or ETFDH | -
MAR06912 | H2O + PPi -> H+ + 2 Pi | mitochondria | 3.6.1.1 | LHPP or PPA2 or PRUNE1 or PPA1 | 10542310, 16300924
MAR06916 | ADP [mitochondria] + Pi [mitochondria] + 3 H+ [inner mitochondria] -> ATP [mitochondria] + 2 H+ [mitochondria] + H2O [mitochondria] | several | 3.6.1.3, 3.6.1.5, 3.6.3.1, 3.6.3.10, 3.6.3.14, 3.6.3.8, 3.6.3.9, 3.6.4.3, 3.6.4.4, 3.6.4.6, 3.6.4.12, 3.6.4.13 | ATP5F1D and ATP5F1B and ATP5PB and ATP5F1E and ATP5MC2 and ATP5F1A and ATP5MC3 and ATP5PF and ATP5MJ and ATP5MC1 and ATP5F1C and ATP5MG and ATP5PD and ATP5ME and ATP5MK and MT-ATP6 and MT-ATP8 and ATP5MF and ATP5PO | 2687158
MAR06921 | 5 H+ [mitochondria] + NADH [mitochondria] + ubiquinone [mitochondria] -> NAD+ [mitochondria] + ubiquinol [mitochondria] + 4 H+ [inner mitochondria] | several | 1.6.5.3 | NDUFAB1 and NDUFS1 and NDUFB4 and NDUFB2 and NDUFB7 and NDUFC1 and NDUFS8 and NDUFS7 and NDUFB3 and NDUFA8 and NDUFA1 and NDUFA5 and NDUFA10 and NDUFA2 and NDUFB5 and NDUFA9 and NDUFB10 and NDUFS6 and NDUFB11 and NDUFB9 and NDUFC2 and NDUFS2 and NDUFV3 and NDUFS4 and NDUFB6 and NDUFB8 and NDUFV1 and NDUFS5 and NDUFA3 and NDUFA11 and NDUFV2 and NDUFB1 and NDUFA12 and NDUFA6 and NDUFA13 and COXFA4 and MT-ND6 and MT-ND2 and MT-ND5 and MT-ND3 and MT-ND4 and MT-ND1 and MT-ND4L and NDUFS3 | 8443209
MAR06914 | 4 ferrocytochrome C [mitochondria] + 8 H+ [mitochondria] + O2 [mitochondria] -> 4 ferricytochrome C [mitochondria] + 2 H2O [mitochondria] + 4 H+ [inner mitochondria] | several | 1.9.3.1 | COX6A1 and COX7A2 and COX6B1 and COX7C and COX4I2 and COX4I1 and COX7B and COX5B and COX6A2 and COX6B2 and COX7A1 and COX6C and COX7B2 and COX8A and COX5A and COX8C and MT-CO2 and MT-CO1 and MT-CO3 | 3030416 Closed in the default model.
MAR06918 | 2 ferricytochrome C [mitochondria] + 2 H+ [mitochondria] + ubiquinol [mitochondria] -> 2 ferrocytochrome C [mitochondria] + ubiquinone [mitochondria] + 4 H+ [inner mitochondria] | several | 1.10.2.2 | UQCRC1 and UQCR11 and UQCRC2 and UQCRB and UQCRQ and UQCRFS1 and UQCRH and CYC1 and UQCR10 and MT-CYB | 459885
CYOOm3i | 4 ferrocytochrome C [mitochondria] + 7.92 H+ [mitochondria] + O2 [mitochondria] -> 4 ferricytochrome C [mitochondria] + 1.96 H2O [mitochondria] + 0.02 O2- [mitochondria] + 4 H+ [inner mitochondria] | several | - | COX6A1 and COX7A2 and COX6B1 and COX7C and COX4I2 and COX4I1 and COX7B and COX5B and COX6A2 and COX6B2 and COX7A1 and COX6C and COX7B2 and COX8A and COX5A and COX8C and MT-CO2 and MT-CO1 and MT-CO3 | -

Genes: LHPP, PPA2, PRUNE1, PPA1, ETFB, ETFA, SDHC, ETFDH, COX6A1, COX7A2, COX6B1, COX7C, COX4I2, COX4I1, COX7B, COX5B, COX6A2, COX6B2, COX7A1, COX6C, COX7B2, COX8A, COX5A, COX8C, MT-CO2, MT-CO1, MT-CO3, ATP5F1D, ATP5F1B, ATP5PB, ATP5F1E, ATP5MC2, ATP5F1A, ATP5MC3, ATP5PF, ATP5MJ, ATP5MC1, ATP5F1C, ATP5MG, ATP5PD, ATP5ME, ATP5MK, MT-ATP6, MT-ATP8, ATP5MF, ATP5PO, UQCRC1, UQCR11, UQCRC2, UQCRB, UQCRQ, UQCRFS1, UQCRH, CYC1, UQCR10, MT-CYB, NDUFAB1, NDUFS1, NDUFB4, NDUFB2, NDUFB7, NDUFC1, NDUFS8, NDUFS7, NDUFB3, NDUFA8, NDUFA1, NDUFA5, NDUFA10, NDUFA2, NDUFB5, NDUFA9, NDUFB10, NDUFS6, NDUFB11, NDUFB9, NDUFC2, NDUFS2, NDUFV3, NDUFS4, NDUFB6, NDUFB8, NDUFV1, NDUFS5, NDUFA3, NDUFA11, NDUFV2, NDUFB1, NDUFA12, NDUFA6, NDUFA13, COXFA4, MT-ND6, MT-ND2, MT-ND5, MT-ND3, MT-ND4, MT-ND1, MT-ND4L, NDUFS3